Naphthalene degradation in Bacteroides fragilis (strain YCH46)
Subsystem of Path2Models BMID000000141159, a genome-scale metabolic model of Bacteroides fragilis (strain YCH46). It holds 3 reactions and 2 genes.
The model assigns no subsystems; reactions are grouped by the KEGG pathway of their KEGG reaction, so a group may be only a fragment of its pathway. Arrows are two-way because the pipeline did not curate directions.

reaction | equation | compartment | EC | gene rule | PMID
R07881 | H2O + 2-Naphthoyl-CoA <=> 2 H(+) + CoA + 2-naphthoate | intracellular | 2.8.3.- | BF0026 | -
1-hydroxymethylnaphthalene:NAD+ oxidoreductase | H(+) + NADH(2-) + 1-naphthaldehyde <=> (1-naphthyl)methanol + NAD(+) | intracellular | 1.1.1.1 | BF1290 | -
(2-naphthyl)methanol:NAD+ oxidoreductase | H(+) + NADH(2-) + 2-naphthaldehyde <=> (2-naphthyl)methanol + NAD(+) | intracellular | 1.1.1.1, 1.1.1.90 | BF1290 | -